Exchange and demand reactions in Gardnerella vaginalis JCP7276
Subsystem of 1261058.4 (emmamglass/bacterialvaginosis_interactions), a genome-scale metabolic model of Gardnerella vaginalis JCP7276. It holds 75 reactions.

Boundary reactions, extracellular, both ways: fe3; Farnesylfarnesylgeraniol; L-Prolinylglycine; Ala-Ala; Malonyl-CoA; L-Malate; K+; L-ala-L-gln; 4-Coumarate; dAMP; Quinolinate; Catechol; UDP-N-acetylglucosamine; TPP; hexadecanoyl-acp; tetracosanoate; L-met-L-ala; Selenocysteine; Sphinganine 1-phosphate; Selenite; 3MOP; Citrate; Dihydropteroate; Cl-; Oxaloacetate; Dethiobiotin; 6-hydroxymethyl dihydropterin; 3-Methyl-2-oxobutanoate; L-ala-L-his; Mg; Ca2+; Tetradecenoyl-CoA; 5-Methyltetrahydrofolate; Selenate; Tetrathionate; FADH2; Mn2+; Na+; gly-L-asn; Acetyl-ACP; L-alanine-D-glutamate-meso-2,6-diaminoheptanedioate-D-alanine; Co3+; fructoselysine; L-ala-L-leu; Farnesyldiphosphate; Supraene; Verbascose; H2O; H+; methymenaquinol 7; Sulfite; L-Alanine; L-Arginine; L-Asparagine; L-Aspartate; L-Cysteine; L-Glutamine; L-Glutamate; Glycine; L-Histidine; L-Isoleucine; L-Leucine; L-Lysine; L-Methionine; L-Phenylalanine; L-Proline; L-Serine; L-Threonine; L-Tryptophan; L-Tyrosine; L-Valine; D-Glucose; Co2+; Fe2+.
Boundary reactions, cytosol, leaves the system: Biomass.